ViNE_precursor (diCenzo-GC/ViNE_Reconstruction): Reactions with no subsystem (part 15 of 50)
Organism: an organism or community that the file does not name
8748 reactions and 7012 genes.

- BacteroidIIp_cpd00006 + BacteroidIIp_cpdVLCFA2 ⇌ BacteroidIIp_cpd00005 + BacteroidIIp_cpd00067 + BacteroidIIp_cpdVLCFA1 in the cytosol. 3-oxo-C20-ACP dehydrogenase VLCFA, encoded by BacteroidIIp_smc04270.
- BacteroidIIp_cpd00006 + BacteroidIIp_cpdVLCFA6 ⇌ BacteroidIIp_cpd00005 + BacteroidIIp_cpd00067 + BacteroidIIp_cpdVLCFA5 in the cytosol. 3-oxo-C22-ACP dehydrogenase VLCFA, encoded by BacteroidIIp_smc04270.
- BacteroidIIp_cpd00006 + BacteroidIIp_cpdVLCFA10 ⇌ BacteroidIIp_cpd00005 + BacteroidIIp_cpd00067 + BacteroidIIp_cpdVLCFA9 in the cytosol. 3-oxo-C24-ACP dehydrogenase VLCFA, encoded by BacteroidIIp_smc04270.
- BacteroidIIp_cpd00006 + BacteroidIIp_cpdVLCFA14 ⇌ BacteroidIIp_cpd00005 + BacteroidIIp_cpd00067 + BacteroidIIp_cpdVLCFA13 in the cytosol. 3-oxo-C26-ACP dehydrogenase VLCFA, encoded by BacteroidIIp_smc04270.
- BacteroidIIp_cpd00006 + BacteroidIIp_cpdVLCFA ⇌ BacteroidIIp_cpd00005 + BacteroidIIp_cpd00067 + BacteroidIIp_cpdVLCFA17 in the cytosol. 3-oxo-C28-ACP dehydrogenase VLCFA, encoded by BacteroidIIp_smc04270.
- BacteroidIIp_cpd00006 + BacteroidIIp_cpd00080 ⇌ BacteroidIIp_cpd00005 + BacteroidIIp_cpd00067 + BacteroidIIp_cpd00095 in the cytosol. Glycerol-3-phosphate dehydrogenase (NADP), encoded by BacteroidIIp_smc03229 or BacteroidIIp_smb20499.
- BacteroidIIp_cpd00006 + BacteroidIIp_cpd00773 ⇌ BacteroidIIp_cpd00005 + BacteroidIIp_cpd00067 + BacteroidIIp_cpd02820 in the cytosol. UDP-N-acetylenolpyruvoylglucosamine reductase, encoded by BacteroidIIp_smc01868.
- BacteroidIIp_cpd00006 + BacteroidIIp_cpd02113 ⇌ BacteroidIIp_cpd00005 + BacteroidIIp_cpd00067 + BacteroidIIp_cpd00522 in the cytosol. dTDP-4-dehydrorhamnose reductase, encoded by BacteroidIIp_smb21327.
- BacteroidIIp_cpd00006 + BacteroidIIp_cpd02234 ⇌ BacteroidIIp_cpd00005 + BacteroidIIp_cpd00067 + BacteroidIIp_cpd00279 in the cytosol. Acetoacetyl-CoA reductase, encoded by BacteroidIIp_smc03878.
- BacteroidIIp_cpd00006 + BacteroidIIp_cpd00337 ⇌ BacteroidIIp_cpd00005 + BacteroidIIp_cpd00067 + BacteroidIIp_cpd00092 in the cytosol. 5 6-Dihydrouracil oxidoreductase, encoded by BacteroidIIp_smc01814 and BacteroidIIp_smc01815.
- BacteroidIIp_cpd00006 + BacteroidIIp_cpd00408 ⇌ BacteroidIIp_cpd00005 + BacteroidIIp_cpd00067 + BacteroidIIp_cpd00712 in the cytosol. 2-ketopantoic acid reductase, encoded by BacteroidIIp_Unknown_8.
- BacteroidIIp_cpd00006 + BacteroidIIp_cpd00087 ⇌ BacteroidIIp_cpd00005 + BacteroidIIp_cpd00067 + BacteroidIIp_cpd00330 in the cytosol. Dihydrofolate reductase, encoded by BacteroidIIp_smc01442.
- BacteroidIIp_cpd00006 + BacteroidIIp_cpd00330 ⇌ BacteroidIIp_cpd00005 + BacteroidIIp_cpd00067 + BacteroidIIp_cpd00393 in the cytosol. Dihydrofolate reductase, encoded by BacteroidIIp_smc01442.
- BacteroidIIp_cpd00006 + BacteroidIIp_cpd00125 ⇌ BacteroidIIp_cpd00005 + BacteroidIIp_cpd00347 in the cytosol. 5 10-methylenetetrahydrofolate oxidoreductase, encoded by BacteroidIIp_smc03059 or BacteroidIIp_smc02604.
- BacteroidIIp_cpd00006 + BacteroidIIp_cpd00345 ⇌ BacteroidIIp_cpd00005 + BacteroidIIp_cpd00067 + BacteroidIIp_cpd00125 in the cytosol. 5-methyltetrahydrofolate oxidoreductase, encoded by BacteroidIIp_smc01843.
- BacteroidIIp_cpd00006 + BacteroidIIp_cpd02720 ⇌ BacteroidIIp_cpd00005 + BacteroidIIp_cpd00067 + BacteroidIIp_cpd00931 in the cytosol. 5-amino-6-(5-phosphoribosylamino)uracil reductase, encoded by BacteroidIIp_smc01772.
- BacteroidIIp_cpd00005 + 2 BacteroidIIp_cpd00067 + BacteroidIIp_cpd00050 → BacteroidIIp_cpd00006 + BacteroidIIp_cpd01270 in the cytosol. NADPH-dependent FMN reductase, encoded by BacteroidIIp_smb20573.
- BacteroidIIp_cpd00003 + BacteroidIIp_cpd00002 ⇌ BacteroidIIp_cpd00006 + BacteroidIIp_cpd00067 + BacteroidIIp_cpd00008 in the cytosol. NAD+ kinase, encoded by BacteroidIIp_smc01331.
- BacteroidIIp_cpd00006 + BacteroidIIp_cpd03760 ⇌ BacteroidIIp_cpd00005 + 3 BacteroidIIp_cpd00067 + BacteroidIIp_cpd03761 in the cytosol. Precorrin-6A reductase, encoded by BacteroidIIp_smc03189.
- BacteroidIIp_cpd00006 + BacteroidIIp_cpd08286 ⇌ BacteroidIIp_cpd00005 + BacteroidIIp_cpd00067 + BacteroidIIp_cpd08289 in the cytosol. 1-deoxy-D-xylulose 5-phosphate reductoisomerase, encoded by BacteroidIIp_smc03105.
- BacteroidIIp_cpd00005 + BacteroidIIp_cpd00067 + BacteroidIIp_cpd08615 → BacteroidIIp_cpd00006 + BacteroidIIp_cpd00001 + BacteroidIIp_cpd00113 in the cytosol. Isopentenyl diphosphate oxidoreductase, encoded by BacteroidIIp_smc00016.
- BacteroidIIp_cpd00482 ⇌ BacteroidIIp_cpd00001 + BacteroidIIp_cpd00061 in the cytosol. Phosphopyruvate hydratase   Enolase, encoded by BacteroidIIp_smc01028.
- BacteroidIIp_cpd00001 + BacteroidIIp_cpd00290 → BacteroidIIp_cpd00072 + BacteroidIIp_cpd00009 in the cytosol. Fructose-1 6-bisphosphatase, encoded by BacteroidIIp_smb20202.
- BacteroidIIp_cpd00102 + BacteroidIIp_cpd00003 + BacteroidIIp_cpd00009 ⇌ BacteroidIIp_cpd00067 + BacteroidIIp_cpd00004 + BacteroidIIp_cpd00203 in the cytosol. Glyceraldehyde 3-phosphate dehydrogenase, encoded by BacteroidIIp_smc03979.
- BacteroidIIp_cpd00003 + BacteroidIIp_cpd00449a ⇌ BacteroidIIp_cpd00067 + BacteroidIIp_cpd00004 + BacteroidIIp_cpd00213 in the cytosol. Pyruvate dehydrogenase complex E3   Dihydrolipoamide dehydrogenase, encoded by BacteroidIIp_smc01035.
- BacteroidIIp_cpd00003 + BacteroidIIp_cpd00449b ⇌ BacteroidIIp_cpd00067 + BacteroidIIp_cpd00004 + BacteroidIIp_cpd00213 in the cytosol. 2-oxoglutarate dehydrogenase E3 component, encoded by BacteroidIIp_smc02487.
- BacteroidIIp_cpd00003 + BacteroidIIp_cpd00130 ⇌ BacteroidIIp_cpd00067 + BacteroidIIp_cpd00004 + BacteroidIIp_cpd00032 in the cytosol. Malate dehydrogenase, encoded by BacteroidIIp_smc02479.
- BacteroidIIp_cpd00003 + BacteroidIIp_cpd00169 ⇌ BacteroidIIp_cpd00067 + BacteroidIIp_cpd00004 + BacteroidIIp_cpd02069 in the cytosol. 3-Phospho-glycerate dehydrogenase, encoded by BacteroidIIp_smc00641 or BacteroidIIp_smc04462 or BacteroidIIp_sma1838 or BacteroidIIp_smb20113 or BacteroidIIp_sma0085 or BacteroidIIp_smc02045 or BacteroidIIp_smc02828 or BacteroidIIp_sma0510 or BacteroidIIp_sma1347.
- BacteroidIIp_cpd00003 + BacteroidIIp_cpd00227 ⇌ BacteroidIIp_cpd00067 + BacteroidIIp_cpd00004 + BacteroidIIp_cpd00346 in the cytosol. Homoserine dehydrogenase, encoded by BacteroidIIp_smc00293.
- BacteroidIIp_cpd00003 + BacteroidIIp_cpd00641 ⇌ BacteroidIIp_cpd00067 + BacteroidIIp_cpd00004 + BacteroidIIp_cpd01324 in the cytosol. Histidinol dehydrogenase, encoded by BacteroidIIp_smc02307.
- BacteroidIIp_cpd00001 + BacteroidIIp_cpd00003 + BacteroidIIp_cpd00035 ⇌ BacteroidIIp_cpd00067 + BacteroidIIp_cpd00020 + BacteroidIIp_cpd00004 + BacteroidIIp_cpd00013 in the cytosol. Alanine dehydrogenase, encoded by BacteroidIIp_smc01169.
- BacteroidIIp_cpd00003 + BacteroidIIp_cpd02693 ⇌ BacteroidIIp_cpd00067 + BacteroidIIp_cpd00004 + BacteroidIIp_cpd02605 in the cytosol. 3-isopropylmalate dehydrogenase, encoded by BacteroidIIp_smc04405.
- BacteroidIIp_cpd00001 + BacteroidIIp_cpd00003 + BacteroidIIp_cpd00114 ⇌ BacteroidIIp_cpd00067 + BacteroidIIp_cpd00004 + BacteroidIIp_cpd00497 in the cytosol. IMP dehydrogenase, encoded by BacteroidIIp_smc00815.
- BacteroidIIp_cpd00067 + BacteroidIIp_cpd00004 + BacteroidIIp_cpd11465 → BacteroidIIp_cpd00003 + BacteroidIIp_cpd11464 in the cytosol. But-2-enoyl-ACP reductase, encoded by BacteroidIIp_smc00326.
- BacteroidIIp_cpd00003 + BacteroidIIp_cpd00130 → BacteroidIIp_cpd00020 + BacteroidIIp_cpd00004 + BacteroidIIp_cpd00011 in the cytosol. NAD-dependent malic enzyme, encoded by BacteroidIIp_smc00169.
- BacteroidIIp_cpd00067 + BacteroidIIp_cpd00004 + BacteroidIIp_cpd11473 → BacteroidIIp_cpd00003 + BacteroidIIp_cpd11472 in the cytosol. trans-Hex-2-enoyl-ACP reductase, encoded by BacteroidIIp_smc00326.
- BacteroidIIp_cpd00001 + BacteroidIIp_cpd00003 + BacteroidIIp_cpd01324 → 2 BacteroidIIp_cpd00067 + BacteroidIIp_cpd00004 + BacteroidIIp_cpd00119 in the cytosol. Histidinal dehydrogenase, encoded by BacteroidIIp_smc02307.
- BacteroidIIp_cpd00067 + BacteroidIIp_cpd00004 + BacteroidIIp_cpd11471 → BacteroidIIp_cpd00003 + BacteroidIIp_cpd11470 in the cytosol. trans-Oct-2-enoyl-ACP reductase, encoded by BacteroidIIp_smc00326.
- BacteroidIIp_cpd00003 + BacteroidIIp_cpd00616 → BacteroidIIp_cpd00004 + BacteroidIIp_cpd00011 + BacteroidIIp_cpd00069 in the cytosol. L-argonate oxioreductase, encoded by BacteroidIIp_smc00711.
- BacteroidIIp_cpd00067 + BacteroidIIp_cpd00004 + BacteroidIIp_cpd11475 → BacteroidIIp_cpd00003 + BacteroidIIp_cpd11474 in the cytosol. trans-Dec-2-enoyl-ACP reductase, encoded by BacteroidIIp_smc00326.
- BacteroidIIp_cpd00001 + 2 BacteroidIIp_cpd00003 + BacteroidIIp_cpd00026 ⇌ 3 BacteroidIIp_cpd00067 + 2 BacteroidIIp_cpd00004 + BacteroidIIp_cpd00144 in the cytosol. UDP-glucose 6-dehydrogenase, encoded by BacteroidIIp_smc02641.
- BacteroidIIp_cpd00067 + BacteroidIIp_cpd00004 + BacteroidIIp_cpd11469 → BacteroidIIp_cpd00003 + BacteroidIIp_cpd11468 in the cytosol. trans-Dodec-2-enoyl-ACP reductase, encoded by BacteroidIIp_smc00326.
- BacteroidIIp_cpd00003 + BacteroidIIp_cpd00797 ⇌ BacteroidIIp_cpd00067 + BacteroidIIp_cpd00004 + BacteroidIIp_cpd00142 in the cytosol. (R)-3-Hydroxybutanoate dehydrogenase, encoded by BacteroidIIp_smb21010.
- BacteroidIIp_cpd00067 + BacteroidIIp_cpd00004 + BacteroidIIp_cpd11467 → BacteroidIIp_cpd00003 + BacteroidIIp_cpd11466 in the cytosol. trans-Tetradec-2-enoyl-ACP reductase, encoded by BacteroidIIp_smc00326.
- BacteroidIIp_cpd00001 + BacteroidIIp_cpd00003 + BacteroidIIp_cpd00229 → 2 BacteroidIIp_cpd00067 + BacteroidIIp_cpd00004 + BacteroidIIp_cpd00139 in the cytosol. Glycolaldehyde oxidoreductase, encoded by BacteroidIIp_Unknown_9.
- BacteroidIIp_cpd00067 + BacteroidIIp_cpd00004 + BacteroidIIp_cpd11477 → BacteroidIIp_cpd00003 + BacteroidIIp_cpd11476 in the cytosol. trans-Hexadec-2-enoyl-ACP reductase, encoded by BacteroidIIp_smc00326.
- BacteroidIIp_cpd00003 + BacteroidIIp_cpd00139 ⇌ BacteroidIIp_cpd00067 + BacteroidIIp_cpd00004 + BacteroidIIp_cpd00040 in the cytosol. Glycolate oxidase, encoded by BacteroidIIp_smc00832 and BacteroidIIp_smc00833 and BacteroidIIp_smc00926.
- BacteroidIIp_cpd00067 + BacteroidIIp_cpd00004 + BacteroidIIp_cpd11572 → BacteroidIIp_cpd00003 + BacteroidIIp_cpd15268 in the cytosol. trans-Octadec-2-enoyl-ACP reductase, encoded by BacteroidIIp_smc00326.
- BacteroidIIp_cpd00001 + BacteroidIIp_cpd00003 + BacteroidIIp_cpd11313 → BacteroidIIp_cpd00067 + BacteroidIIp_cpd00004 + BacteroidIIp_cpd11312 in the cytosol. Heme A synthase, encoded by BacteroidIIp_smc01800.
- BacteroidIIp_cpd00067 + BacteroidIIp_cpd00004 + BacteroidIIp_cpdUS3 → BacteroidIIp_cpd00003 + BacteroidIIp_cpdUS4 in the cytosol. cis-delta-5-dodecenoyl-ACP reductase, encoded by BacteroidIIp_smc00326.
- BacteroidIIp_cpd00001 + BacteroidIIp_cpd00003 + BacteroidIIp_cpd00236 → 2 BacteroidIIp_cpd00067 + BacteroidIIp_cpd00004 + BacteroidIIp_cpd02147 in the cytosol. D-erythrose 4-phosphate dehydrogenase, encoded by BacteroidIIp_BacteroidIIp_Unknown_19.
- BacteroidIIp_cpd00067 + BacteroidIIp_cpd00004 + BacteroidIIp_cpdUS7 → BacteroidIIp_cpd00003 + BacteroidIIp_cpdUS8 in the cytosol. cis-delta-7-tetradecenoyl-ACP reductase, encoded by BacteroidIIp_smc00326.
- BacteroidIIp_cpd00003 + BacteroidIIp_cpd02147 ⇌ BacteroidIIp_cpd00067 + BacteroidIIp_cpd00004 + BacteroidIIp_cpd03606 in the cytosol. Erythronate-4-phosphate dehydrogenase, encoded by BacteroidIIp_smc00985.
- BacteroidIIp_cpd00067 + BacteroidIIp_cpd00004 + BacteroidIIp_cpdUS11 → BacteroidIIp_cpd00003 + BacteroidIIp_cpdUS12 in the cytosol. palmitoleoyl-ACP reductase, encoded by BacteroidIIp_smc00326.
- BacteroidIIp_cpd00003 + BacteroidIIp_cpd03607 ⇌ BacteroidIIp_cpd00067 + BacteroidIIp_cpd00004 + BacteroidIIp_cpd04539 in the cytosol. 4-hydroxythreonine-4-phosphate dehydrogenase   catalyzed, encoded by BacteroidIIp_smc00580.
- BacteroidIIp_cpd00067 + BacteroidIIp_cpd00004 + BacteroidIIp_cpdUS15 → BacteroidIIp_cpd00003 + BacteroidIIp_cpdUS16 in the cytosol. cis-vaccen-2-enoyl-ACP reductase, encoded by BacteroidIIp_smc00326.
- 0.01 BacteroidIIp_cpd00006 + 0.01 BacteroidIIp_cpd00005 + 0.01 BacteroidIIp_cpd00003 + 0.01 BacteroidIIp_cpd00004 + 0.01 BacteroidIIp_cpd00056 + 0.01 BacteroidIIp_cpd00010 + 0.01 BacteroidIIp_cpd00015 + 0.01 BacteroidIIp_cpd00982 + 0.01 BacteroidIIp_cpd00125 + 0.01 BacteroidIIp_cpd00087 + 0.5541 BacteroidIIp_cpd11463 + 1.1045 BacteroidIIp_cpd11461 + 2.7994 BacteroidIIp_cpd11613 + 0.01 BacteroidIIp_cpd00104 + 0.01 BacteroidIIp_cpd12848 + 0.15722 BacteroidIIp_cpdPG + 0.033219 BacteroidIIp_cpdCL + 0.28674 BacteroidIIp_cpdPE + 0.24378 BacteroidIIp_cpdMMPE + 1.1869 BacteroidIIp_cpdPC + 0.040313 BacteroidIIp_cpdSL + 0.041173 BacteroidIIp_cpdOL + 0.01 BacteroidIIp_cpd02229 + 21.637 BacteroidIIp_cpd15665 + 8.7583 BacteroidIIp_cpdLPS + 2.4919 BacteroidIIp_cpdEPSLn + 0.62297 BacteroidIIp_cpdEPSHn + 6.1675 BacteroidIIp_cpd00155 + 117.49 BacteroidIIp_cpd12836 + 0.01 BacteroidIIp_cpd00644 + 0.01 BacteroidIIp_cpd00393 + 0.01 BacteroidIIp_cpd00220 + 0.01 BacteroidIIp_cpd10515 + 0.01 BacteroidIIp_cpd11312 + 0.01 BacteroidIIp_cpd00149 + 0.01 BacteroidIIp_cpd00166 + 0.01 BacteroidIIp_cpd15560 + 0.01 BacteroidIIp_cpd03205 + 0.01 BacteroidIIp_cpd00016 + 0.01 BacteroidIIp_cpdPolyPn1 + 0.01 BacteroidIIp_cpd00042 + 0.01 BacteroidIIp_cpd00111 + 0.01 BacteroidIIp_cpd00063 + 0.01 BacteroidIIp_cpd00254 + 0.01 BacteroidIIp_cpd00030 + 0.01 BacteroidIIp_cpd10516 + 0.01 BacteroidIIp_cpd00034 + 0.01 BacteroidIIp_cpd00205 + 0.01 BacteroidIIp_cpd00971 + 0.26356 BacteroidIIp_cpd00118 + 0.052742 BacteroidIIp_cpd00264 → 0.01 BacteroidIIp_cpd12847 + 21.637 BacteroidIIp_cpd15666 + 2.4919 BacteroidIIp_cpdEPSLn1 + 0.62297 BacteroidIIp_cpdEPSHn1 + 6.1675 BacteroidIIp_cpd15302 + 0.01 BacteroidIIp_cpdPolyPn + BacteroidIIp_cpd11416 in the cytosol. rxnBIOMASS, encoded by BacteroidIIp_smc01874 and BacteroidIIp_smc01865 and BacteroidIIp_smc01873 and BacteroidIIp_smc00811 and (BacteroidIIp_smc01872) and BacteroidIIp_smc01860 and BacteroidIIp_smc04459 and BacteroidIIp_smc00654 and BacteroidIIp_smc02792.
- 0.25 BacteroidIIp_cpd11416 + 0.75 NoduleIIp_BiomassRoot → BiomassZoneIIp in the cytosol. ZoneIIp_Biomass, no gene assigned.
- BacteroidIIp_cpd03517 + BacteroidIIp_cpd12847 → 2 BacteroidIIp_cpd00067 + BacteroidIIp_cpd00018 + BacteroidIIp_cpd12848 in the cytosol. Biotinyl-5'-AMP:apo-[carboxylase] ligase (AMP-forming), encoded by BacteroidIIp_smc01928.
- BacteroidIIp_cpd00002 + BacteroidIIp_cpd00274 + BacteroidIIp_cpd00041 ⇌ BacteroidIIp_cpd00067 + BacteroidIIp_cpd00012 + BacteroidIIp_cpd00018 + BacteroidIIp_cpd02152 in the cytosol. Argininosuccinate synthase, encoded by BacteroidIIp_smc03826.
- BacteroidIIp_cpd00001 + BacteroidIIp_cpd00002 + BacteroidIIp_cpd00041 + BacteroidIIp_cpd00053 ⇌ BacteroidIIp_cpd00067 + BacteroidIIp_cpd00023 + BacteroidIIp_cpd00012 + BacteroidIIp_cpd00018 + BacteroidIIp_cpd00132 in the cytosol. Asparagine synthase, encoded by BacteroidIIp_smb20652.
- BacteroidIIp_cpd00001 + BacteroidIIp_cpd00002 + BacteroidIIp_cpd00038 + BacteroidIIp_cpd00048 ⇌ BacteroidIIp_cpd00009 + BacteroidIIp_cpd00012 + BacteroidIIp_cpd00031 + BacteroidIIp_cpd00193 in the cytosol. Sulfate adenyltransferase, encoded by BacteroidIIp_smc00091 and BacteroidIIp_smc00090.
- BacteroidIIp_cpd00064 + BacteroidIIp_cpd00146 ⇌ BacteroidIIp_cpd00067 + BacteroidIIp_cpd00009 + BacteroidIIp_cpd00274 in the cytosol. Ornithine carbamoyltransferase, encoded by BacteroidIIp_smc02137 or BacteroidIIp_sma0695.
- BacteroidIIp_cpd00061 + BacteroidIIp_cpd02030 ⇌ BacteroidIIp_cpd00009 + BacteroidIIp_cpd00932 in the cytosol. 3-phosphoshikimate 1-carboxyvinyltransferase, encoded by BacteroidIIp_smc00333.
- BacteroidIIp_cpd00002 + BacteroidIIp_cpd00242 + BacteroidIIp_cpd12848 ⇌ BacteroidIIp_cpd00067 + BacteroidIIp_cpd00009 + BacteroidIIp_cpd00008 + BacteroidIIp_cpd12543 in the cytosol. acetyl-CoA carboxylase / biotin carboxylase reaction 1, encoded by BacteroidIIp_smc01345 and BacteroidIIp_smc01344.
- BacteroidIIp_cpd00002 + BacteroidIIp_cpd00177 ⇌ BacteroidIIp_cpd00008 + BacteroidIIp_cpd00115 in the cytosol. Nucleoside disphosphate kinase: dADP, encoded by BacteroidIIp_smc00595.
- BacteroidIIp_cpd00002 + BacteroidIIp_cpd00091 ⇌ BacteroidIIp_cpd00008 + BacteroidIIp_cpd00014 in the cytosol. Uridylate kinase: UMP, encoded by BacteroidIIp_smc02099.
- BacteroidIIp_cpd00002 + BacteroidIIp_cpd00014 ⇌ BacteroidIIp_cpd00008 + BacteroidIIp_cpd00062 in the cytosol. Nucleoside diphosphate kinase: UDP, encoded by BacteroidIIp_smc00595.
- BacteroidIIp_cpd00002 + BacteroidIIp_cpd00096 ⇌ BacteroidIIp_cpd00008 + BacteroidIIp_cpd00052 in the cytosol. Nucleoside diphosphate kinase: CDP, encoded by BacteroidIIp_smc00595.
- BacteroidIIp_cpd00002 + BacteroidIIp_cpd00533 ⇌ BacteroidIIp_cpd00008 + BacteroidIIp_cpd00356 in the cytosol. Nucleoside diphosphate kinase: dCDP, encoded by BacteroidIIp_smc00595.
- BacteroidIIp_cpd00002 + BacteroidIIp_cpd00978 ⇌ BacteroidIIp_cpd00008 + BacteroidIIp_cpd00358 in the cytosol. Nucleoside diphosphate kinase: dUDP, encoded by BacteroidIIp_smc00595.
- BacteroidIIp_cpd00002 + BacteroidIIp_cpd00299 ⇌ BacteroidIIp_cpd00008 + BacteroidIIp_cpd00978 in the cytosol. Uridylate kinase: dUMP, encoded by BacteroidIIp_smc01189.
- BacteroidIIp_cpd00002 + BacteroidIIp_cpd00298 ⇌ BacteroidIIp_cpd00008 + BacteroidIIp_cpd00297 in the cytosol. Thymidylate kinase: dTMP, encoded by BacteroidIIp_smc01189.
- BacteroidIIp_cpd00002 + BacteroidIIp_cpd00297 ⇌ BacteroidIIp_cpd00008 + BacteroidIIp_cpd00357 in the cytosol. Nucleoside diphosphate kinase: dTDP, encoded by BacteroidIIp_smc00595.
- BacteroidIIp_cpd00002 + BacteroidIIp_cpd00046 ⇌ BacteroidIIp_cpd00008 + BacteroidIIp_cpd00096 in the cytosol. Cytidylate kinase - CMP, encoded by BacteroidIIp_smc00334.
- BacteroidIIp_cpd00002 + BacteroidIIp_cpd00100 ⇌ BacteroidIIp_cpd00067 + BacteroidIIp_cpd00008 + BacteroidIIp_cpd00080 in the cytosol. Glycerol kinase, encoded by BacteroidIIp_smb21009.
- BacteroidIIp_cpd00002 + BacteroidIIp_cpdSL1 ⇌ BacteroidIIp_cpd00067 + BacteroidIIp_cpd00008 + BacteroidIIp_cpdPG3 in the cytosol. Diacylglycerol kinase (32:1), encoded by BacteroidIIp_smc04213.
- BacteroidIIp_cpd00002 + BacteroidIIp_cpdSL3 ⇌ BacteroidIIp_cpd00067 + BacteroidIIp_cpd00008 + BacteroidIIp_cpdPG9 in the cytosol. Diacylglycerol kinase (32:0), encoded by BacteroidIIp_smc04213.
- BacteroidIIp_cpd00002 + BacteroidIIp_cpdSL5 ⇌ BacteroidIIp_cpd00067 + BacteroidIIp_cpd00008 + BacteroidIIp_cpdPG15 in the cytosol. Diacylglycerol kinase (34:2), encoded by BacteroidIIp_smc04213.
- BacteroidIIp_cpd00002 + BacteroidIIp_cpdSL7 ⇌ BacteroidIIp_cpd00067 + BacteroidIIp_cpd00008 + BacteroidIIp_cpdPG19 in the cytosol. Diacylglycerol kinase (34:1), encoded by BacteroidIIp_smc04213.
- BacteroidIIp_cpd00002 + BacteroidIIp_cpdSL9 ⇌ BacteroidIIp_cpd00067 + BacteroidIIp_cpd00008 + BacteroidIIp_cpdPG23 in the cytosol. Diacylglycerol kinase (34:1 2), encoded by BacteroidIIp_smc04213.
- BacteroidIIp_cpd00002 + BacteroidIIp_cpdSL15 ⇌ BacteroidIIp_cpd00067 + BacteroidIIp_cpd00008 + BacteroidIIp_cpdSL14 in the cytosol. Diacylglycerol kinase (35:2), encoded by BacteroidIIp_smc04213.
- BacteroidIIp_cpd00002 + BacteroidIIp_cpdSL18 ⇌ BacteroidIIp_cpd00067 + BacteroidIIp_cpd00008 + BacteroidIIp_cpdPG35 in the cytosol. Diacylglycerol kinase (36:2), encoded by BacteroidIIp_smc04213.
- BacteroidIIp_cpd00002 + BacteroidIIp_cpdSL23 ⇌ BacteroidIIp_cpd00067 + BacteroidIIp_cpd00008 + BacteroidIIp_cpdSL22 in the cytosol. Diacylglycerol kinase (36:1), encoded by BacteroidIIp_smc04213.
- BacteroidIIp_cpd00002 + BacteroidIIp_cpd03002 ⇌ BacteroidIIp_cpd00067 + BacteroidIIp_cpd00008 + BacteroidIIp_cpd02993 in the cytosol. Tetraacyldisaccharide 4'-kinase, encoded by BacteroidIIp_smc00892.
- BacteroidIIp_cpd00387 + BacteroidIIp_cpd15302 ⇌ BacteroidIIp_cpd00067 + BacteroidIIp_cpd00008 + BacteroidIIp_cpd00155 in the cytosol. Glycogen synthase, encoded by BacteroidIIp_smc03924 and BacteroidIIp_smc03922.
- BacteroidIIp_cpd00002 + BacteroidIIp_cpd00644 ⇌ BacteroidIIp_cpd00067 + BacteroidIIp_cpd00008 + BacteroidIIp_cpd02201 in the cytosol. Type I pantothenate kinase, encoded by BacteroidIIp_smc02567.
- BacteroidIIp_cpd00002 + BacteroidIIp_cpd00087 + BacteroidIIp_cpd00047 ⇌ BacteroidIIp_cpd00009 + BacteroidIIp_cpd00008 + BacteroidIIp_cpd00201 in the cytosol. Formate tetrahydrofolate ligase, encoded by BacteroidIIp_smc02728.
- BacteroidIIp_cpd00002 + BacteroidIIp_cpd00220 ⇌ BacteroidIIp_cpd00067 + BacteroidIIp_cpd00008 + BacteroidIIp_cpd00050 in the cytosol. Riboflavin kinase, encoded by BacteroidIIp_smc00909.
- BacteroidIIp_cpd00002 + BacteroidIIp_cpd00161 ⇌ BacteroidIIp_cpd00067 + BacteroidIIp_cpd00008 + BacteroidIIp_cpd08928 in the cytosol. Threonine phosphate synthase, encoded by BacteroidIIp_BacteroidIIp_Unknown_13.
- BacteroidIIp_cpd00001 + 2 BacteroidIIp_cpd00002 + 2 BacteroidIIp_cpd00053 + BacteroidIIp_cpd03832 ⇌ BacteroidIIp_cpd00067 + 2 BacteroidIIp_cpd00008 + 2 BacteroidIIp_cpd00023 + BacteroidIIp_cpd00012 + BacteroidIIp_cpd03913 in the cytosol. Hydrogenobyrinic acid a,c-diamide synthase, encoded by BacteroidIIp_smc04282.
- BacteroidIIp_cpd00001 + BacteroidIIp_cpd00002 + BacteroidIIp_cpd03913 + BacteroidIIp_cpd00149 ⇌ 4 BacteroidIIp_cpd00067 + BacteroidIIp_cpd00009 + BacteroidIIp_cpd00008 + BacteroidIIp_cpd03914 in the cytosol. Hydrogenobyrinic acid a,c-diamide cobaltochelatase, encoded by BacteroidIIp_smc04303 and BacteroidIIp_smc00700 and BacteroidIIp_smc00701 and BacteroidIIp_smc04304.
- 4 BacteroidIIp_cpd00001 + 4 BacteroidIIp_cpd00002 + 4 BacteroidIIp_cpd00053 + BacteroidIIp_cpd03916 ⇌ 4 BacteroidIIp_cpd00067 + 4 BacteroidIIp_cpd00009 + 4 BacteroidIIp_cpd00008 + 4 BacteroidIIp_cpd00023 + BacteroidIIp_cpd03917 in the cytosol. Adenosylcobyric acid synthase, encoded by BacteroidIIp_smc04309.
- BacteroidIIp_cpd00002 + BacteroidIIp_cpd02547 + BacteroidIIp_cpd03917 ⇌ BacteroidIIp_cpd00067 + BacteroidIIp_cpd00009 + BacteroidIIp_cpd00008 + BacteroidIIp_cpd03919 in the cytosol. Adenosylcobinamide-phosphate synthase, encoded by BacteroidIIp_smc04279.
- BacteroidIIp_cpd00002 + BacteroidIIp_cpd08287 ⇌ BacteroidIIp_cpd00067 + BacteroidIIp_cpd00008 + BacteroidIIp_cpd08288 in the cytosol. CDP-ME kinase, encoded by BacteroidIIp_smc00862.
- BacteroidIIp_cpd00009 [cytosol] + BacteroidIIp_cpd00008 [cytosol] + 4 BacteroidIIp_cpd00067 [compartment p] → 3 BacteroidIIp_cpd00067 [cytosol] + BacteroidIIp_cpd00001 [cytosol] + BacteroidIIp_cpd00002 [cytosol]. ATP synthase, encoded by BacteroidIIp_smc00870 and BacteroidIIp_smc02498 and BacteroidIIp_smc00868 and BacteroidIIp_smc00869 and BacteroidIIp_smc00872 and BacteroidIIp_smc02501 and BacteroidIIp_smc02500 and BacteroidIIp_smc02499 and BacteroidIIp_smc00871 and BacteroidIIp_smc02502.
- BacteroidIIp_cpd00001 + BacteroidIIp_cpd00032 + BacteroidIIp_cpd00022 → BacteroidIIp_cpd00067 + BacteroidIIp_cpd00010 + BacteroidIIp_cpd00137 in the cytosol. Citrate synthase type II, encoded by BacteroidIIp_smc02087.
- BacteroidIIp_cpd00001 + BacteroidIIp_cpd00078 + BacteroidIIp_cpd02465 ⇌ BacteroidIIp_cpd00010 + BacteroidIIp_cpd02724 in the cytosol. 2 3 4 5-tetrahydropyridine-2-carboxylate N-succinyltransferase, encoded by BacteroidIIp_smc01732.
- BacteroidIIp_cpd00070 + BacteroidIIp_cpd11493 ⇌ BacteroidIIp_cpd00010 + BacteroidIIp_cpd11492 in the cytosol. malonyl-ACP:[acyl-carrier-protein] transferase, encoded by BacteroidIIp_smc00571 and BacteroidIIp_smc00573.
- BacteroidIIp_cpd00070 + BacteroidIIp_cpd11493 ⇌ BacteroidIIp_cpd00010 + BacteroidIIp_cpd11492a in the cytosol. malonyl-ACP:[acyl-carrier-protein] transferase, encoded by BacteroidIIp_smc00571 and BacteroidIIp_smc04278.
- BacteroidIIp_cpd00067 + BacteroidIIp_cpd00022 + BacteroidIIp_cpd11492a ⇌ BacteroidIIp_cpd00011 + BacteroidIIp_cpd00010 + BacteroidIIp_cpd11488a in the cytosol. Acetoacetyl-ACP synthase VLCFA, encoded by BacteroidIIp_smc04273 and BacteroidIIp_smc04275.
- BacteroidIIp_cpd00022 + BacteroidIIp_cpdEPSi3 ⇌ BacteroidIIp_cpd00010 + BacteroidIIp_cpdEPSi4 in the cytosol. EPS1 Acetyltransferase, encoded by BacteroidIIp_smb20943.
- BacteroidIIp_cpd00078 + BacteroidIIp_cpdEPSi8 ⇌ BacteroidIIp_cpd00010 + BacteroidIIp_cpdEPSi9 in the cytosol. EPS1 Succinyltransferase 1, encoded by BacteroidIIp_smb20954.
- 2 BacteroidIIp_cpd00022 ⇌ BacteroidIIp_cpd00010 + BacteroidIIp_cpd00279 in the cytosol. Acetyl-CoA acetyltransferase, encoded by BacteroidIIp_smc03879.
- BacteroidIIp_cpd00002 + BacteroidIIp_cpd00010 + BacteroidIIp_cpd00142 → BacteroidIIp_cpd00012 + BacteroidIIp_cpd00018 + BacteroidIIp_cpd00279 in the cytosol. Acetoacetate:CoA ligase, encoded by BacteroidIIp_smc00774.
- BacteroidIIp_cpd00012 + BacteroidIIp_cpd03517 ⇌ BacteroidIIp_cpd00067 + BacteroidIIp_cpd00002 + BacteroidIIp_cpd00104 in the cytosol. Biotin:CoA ligase, encoded by BacteroidIIp_smc01928.
- BacteroidIIp_cpd00002 + BacteroidIIp_cpd00032 → BacteroidIIp_cpd00008 + BacteroidIIp_cpd00061 + BacteroidIIp_cpd00011 in the cytosol. Phosphoenolpyruvate carboxykinase, encoded by BacteroidIIp_smc02562.
- BacteroidIIp_cpd00002 + BacteroidIIp_cpdPolyPn ⇌ BacteroidIIp_cpd00008 + BacteroidIIp_cpdPolyPn1 in the cytosol. Polyphosphate kinase, encoded by BacteroidIIp_smc00618 or BacteroidIIp_sma0172 or BacteroidIIp_sma0670.
- BacteroidIIp_cpd00067 + BacteroidIIp_cpd00018 + BacteroidIIp_cpd00421 ⇌ BacteroidIIp_cpd00008 + BacteroidIIp_cpd00012 in the cytosol. Adenylate kinase inorganic triphosphate, encoded by BacteroidIIp_smc01288.
- BacteroidIIp_cpd00002 + BacteroidIIp_cpd00027 ⇌ BacteroidIIp_cpd00079 + BacteroidIIp_cpd00067 + BacteroidIIp_cpd00008 in the cytosol. D-glucose 6-phosphotransferase, encoded by BacteroidIIp_smc02835.
- BacteroidIIp_cpd00002 + BacteroidIIp_cpd00082 ⇌ BacteroidIIp_cpd00072 + BacteroidIIp_cpd00067 + BacteroidIIp_cpd00008 in the cytosol. D-fructose 6-phosphotransferase, encoded by BacteroidIIp_smc02164.
- BacteroidIIp_cpd00002 + BacteroidIIp_cpd00011 + BacteroidIIp_cpd00013 ⇌ 2 BacteroidIIp_cpd00067 + BacteroidIIp_cpd00008 + BacteroidIIp_cpd00146 in the cytosol. ATP:carbamate phosphotransferase, encoded by BacteroidIIp_sma0697.
- BacteroidIIp_cpd00002 + BacteroidIIp_cpd00366 ⇌ BacteroidIIp_cpd00067 + BacteroidIIp_cpd00008 + BacteroidIIp_cpdADO1P in the cytosol. Adonitol 1-phosphotransferase, encoded by BacteroidIIp_smc01623.
- BacteroidIIp_cpd00002 + BacteroidIIp_cpd00258 ⇌ BacteroidIIp_cpd00067 + BacteroidIIp_cpd00008 + BacteroidIIp_cpd00171 in the cytosol. D-ribulose 5-phosphotransferase, encoded by BacteroidIIp_smc01618.
- BacteroidIIp_cpd00002 + BacteroidIIp_cpd00894 ⇌ BacteroidIIp_cpd00067 + BacteroidIIp_cpd00008 + BacteroidIIp_cpd00945 in the cytosol. 2-keto-3-deoxygalactonate kinase, encoded by BacteroidIIp_smc00881.
- BacteroidIIp_cpd00002 + BacteroidIIp_cpd00242 + BacteroidIIp_cpd01966 ⇌ BacteroidIIp_cpd00067 + BacteroidIIp_cpd00009 + BacteroidIIp_cpd00008 + BacteroidIIp_cpd02068 in the cytosol. Methylcrotonoyl-CoA carboxylase, encoded by BacteroidIIp_smb21124 and BacteroidIIp_smb21122.
- BacteroidIIp_cpd00002 + BacteroidIIp_cpd00122 ⇌ BacteroidIIp_cpd00067 + BacteroidIIp_cpd00008 + BacteroidIIp_cpd00293 in the cytosol. N-acetyl-D-glucosamine 6-phosphotransferase, encoded by BacteroidIIp_smc02875.
- BacteroidIIp_cpd00002 + BacteroidIIp_cpd00259 ⇌ BacteroidIIp_cpd00067 + BacteroidIIp_cpd00008 + BacteroidIIp_cpd00198 in the cytosol. D-xylulose 5-phosphotransferase, encoded by BacteroidIIp_smc03164.
- BacteroidIIp_cpd00002 + BacteroidIIp_cpd00105 ⇌ BacteroidIIp_cpd00067 + BacteroidIIp_cpd00008 + BacteroidIIp_cpd00101 in the cytosol. D-ribose kinase, encoded by BacteroidIIp_smc01103.
- BacteroidIIp_cpd00002 + BacteroidIIp_cpd04242 ⇌ BacteroidIIp_cpd00067 + BacteroidIIp_cpd00008 + BacteroidIIp_cpd02721 in the cytosol. 5-dehydro-2-deoxy-D-gluconate 6-phosphotransferase, encoded by BacteroidIIp_smc01165.
- BacteroidIIp_cpd00002 + BacteroidIIp_cpd00023 + BacteroidIIp_cpd00118 ⇌ BacteroidIIp_cpd00067 + BacteroidIIp_cpd00009 + BacteroidIIp_cpd00008 + BacteroidIIp_cpd11340 in the cytosol. Glutamate putrescine ligase, encoded by BacteroidIIp_smc01973.
- BacteroidIIp_cpd00002 + BacteroidIIp_cpd00294 ⇌ BacteroidIIp_cpd00008 + BacteroidIIp_cpd00177 in the cytosol. dAMP kinase, encoded by BacteroidIIp_smc01288.
- BacteroidIIp_cpd00002 + BacteroidIIp_cpd00296 ⇌ BacteroidIIp_cpd00008 + BacteroidIIp_cpd00295 in the cytosol. dGMP kinase, encoded by BacteroidIIp_smc00577.
- BacteroidIIp_cpd00002 + BacteroidIIp_cpd00193b ⇌ BacteroidIIp_cpd00067 + BacteroidIIp_cpd00008 + BacteroidIIp_cpd00044b in the cytosol. ATP adenylylsulfate 3-phosphotransferase for Nod factor, encoded by BacteroidIIp_sma0857 or BacteroidIIp_smb21224.
- BacteroidIIp_cpd00002 + BacteroidIIp_cpd00029 ⇌ BacteroidIIp_cpd00008 + BacteroidIIp_cpd00196 in the cytosol. ATP acetate phosphotransferase, encoded by BacteroidIIp_smb21184.
- BacteroidIIp_cpd00002 + BacteroidIIp_cpd00010 + BacteroidIIp_cpd00141 ⇌ BacteroidIIp_cpd00009 + BacteroidIIp_cpd00008 + BacteroidIIp_cpd00086 in the cytosol. Propanoate CoA ligase ADP forming, encoded by BacteroidIIp_smc04095 or BacteroidIIp_smc00741.
- BacteroidIIp_cpd00002 + BacteroidIIp_cpd00157 ⇌ BacteroidIIp_cpd00067 + BacteroidIIp_cpd00008 + BacteroidIIp_cpd00095 in the cytosol. ATP glycerone phosphotransferase, encoded by BacteroidIIp_smb20767 or (BacteroidIIp_smb20307 or BacteroidIIp_smb20313) or (BacteroidIIp_smb20314 or BacteroidIIp_smb20312).
- BacteroidIIp_cpd00002 + BacteroidIIp_cpd00141 ⇌ BacteroidIIp_cpd00008 + BacteroidIIp_cpd01844 in the cytosol. ATP acetate phosphotransferase, encoded by BacteroidIIp_smb21184.
- BacteroidIIp_cpd00002 + BacteroidIIp_cpd00176 ⇌ BacteroidIIp_cpd00067 + BacteroidIIp_cpd02711 + BacteroidIIp_cpd00008 in the cytosol. ATP 2 dehydro 3 deoxy D gluconate 6 phosphotransferase, encoded by BacteroidIIp_smc01531.
- BacteroidIIp_cpd00002 + BacteroidIIp_cpd00184 ⇌ BacteroidIIp_cpd00067 + BacteroidIIp_cpd00008 + BacteroidIIp_cpd00298 in the cytosol. ATP thymidine 5 phosphotransferase, encoded by BacteroidIIp_smc02736.
- BacteroidIIp_cpd00002 + BacteroidIIp_cpd00222 ⇌ BacteroidIIp_cpd00067 + BacteroidIIp_cpd00284 + BacteroidIIp_cpd00008 in the cytosol. ATP D Gluconate 6 phosphotransferase, encoded by BacteroidIIp_smb21119 or BacteroidIIp_smb21355.
- BacteroidIIp_cpd00002 + BacteroidIIp_cpd00263 ⇌ BacteroidIIp_cpd00067 + BacteroidIIp_cpd00008 + BacteroidIIp_cpd00478 in the cytosol. ATP pyridoxal 5 phosphotransferase, encoded by BacteroidIIp_smc04084.
- BacteroidIIp_cpd00002 + BacteroidIIp_cpd00412 ⇌ BacteroidIIp_cpd00067 + BacteroidIIp_cpd00008 + BacteroidIIp_cpd00299 in the cytosol. ATP deoxyuridine 5 phosphotransferase, encoded by BacteroidIIp_smc02736.
- BacteroidIIp_cpd00067 + BacteroidIIp_cpd00020 + BacteroidIIp_cpd00056 → BacteroidIIp_cpd00011 + BacteroidIIp_cpd03049p in the cytosol. Pyruvate dehydrogenase complex E1   thiamine diphosphate acetaldehyde transferase, encoded by BacteroidIIp_smc01031 and BacteroidIIp_smc01030.
- BacteroidIIp_cpd00067 + BacteroidIIp_cpd11492 + BacteroidIIp_cpd11468 ⇌ BacteroidIIp_cpd00011 + BacteroidIIp_cpd11493 + BacteroidIIp_cpd11491 in the cytosol. 3-oxo-tetradecanoyl-ACP synthase, encoded by BacteroidIIp_smc00574 and BacteroidIIp_smc00327.
- BacteroidIIp_cpd00067 + BacteroidIIp_cpd11492 + BacteroidIIp_cpdUS4 ⇌ BacteroidIIp_cpd00011 + BacteroidIIp_cpd11493 + BacteroidIIp_cpdUS5 in the cytosol. 3-oxo-cis-delta-7-tetradecenoyl-ACP synthase, encoded by BacteroidIIp_smc00574 and BacteroidIIp_smc00327.
- BacteroidIIp_cpd00067 + BacteroidIIp_cpd11492 + BacteroidIIp_cpd11468a ⇌ BacteroidIIp_cpd00011 + BacteroidIIp_cpd11493 + BacteroidIIp_cpd11491a in the cytosol. 3-oxo-tetradecanoyl-ACP synthase VLCFA, encoded by BacteroidIIp_smc04273 and BacteroidIIp_smc04275.
- BacteroidIIp_cpd00067 + BacteroidIIp_cpdPE1 ⇌ BacteroidIIp_cpd00011 + BacteroidIIp_cpdPE2 in the cytosol. Phosphatidylserine decarboxylase (34:2), encoded by BacteroidIIp_smc00551.
- BacteroidIIp_cpd00067 + BacteroidIIp_cpdPE3 ⇌ BacteroidIIp_cpd00011 + BacteroidIIp_cpdPE4 in the cytosol. Phosphatidylserine decarboxylase (34:1), encoded by BacteroidIIp_smc00551.
- BacteroidIIp_cpd00067 + BacteroidIIp_cpdPE8 ⇌ BacteroidIIp_cpd00011 + BacteroidIIp_cpdPE9 in the cytosol. Phosphatidylserine decarboxylase (36:2), encoded by BacteroidIIp_smc00551.
- BacteroidIIp_cpd00067 + BacteroidIIp_cpd00144 ⇌ BacteroidIIp_cpd00011 + BacteroidIIp_cpd00163 in the cytosol. UDP-xylose synthase, encoded by BacteroidIIp_smb20458.
- 4 BacteroidIIp_cpd00067 + BacteroidIIp_cpd00774 ⇌ 4 BacteroidIIp_cpd00011 + BacteroidIIp_cpd02083 in the cytosol. Uroporphyrinogen III decarboxylase, encoded by BacteroidIIp_smc02794.
- 2 BacteroidIIp_cpd00067 + BacteroidIIp_cpd00007 + BacteroidIIp_cpd02083 ⇌ 2 BacteroidIIp_cpd00001 + 2 BacteroidIIp_cpd00011 + BacteroidIIp_cpd00791 in the cytosol. Coproporphyrinogen III oxidase, encoded by BacteroidIIp_smc00180.
- BacteroidIIp_cpd00137 ⇌ BacteroidIIp_cpd00001 + BacteroidIIp_cpd00331 in the cytosol. citrate hydro lyase, encoded by BacteroidIIp_smc03846.
- BacteroidIIp_cpd00260 ⇌ BacteroidIIp_cpd00001 + BacteroidIIp_cpd00331 in the cytosol. isocitrate hydro lyase, encoded by BacteroidIIp_smc03846.
- BacteroidIIp_cpd00130 ⇌ BacteroidIIp_cpd00001 + BacteroidIIp_cpd00106 in the cytosol. Fumarate hydratase, encoded by BacteroidIIp_smc00149.
- BacteroidIIp_cpd00001 + BacteroidIIp_cpd00022 + BacteroidIIp_cpd00040 → BacteroidIIp_cpd00067 + BacteroidIIp_cpd00130 + BacteroidIIp_cpd00010 in the cytosol. Malate synthase, encoded by BacteroidIIp_smc02581.
- BacteroidIIp_cpd00010 + BacteroidIIp_cpd03566 ⇌ BacteroidIIp_cpd00067 + BacteroidIIp_cpd00022 + BacteroidIIp_cpd00018 in the cytosol. Acetyl-CoA ligase - 2, encoded by BacteroidIIp_smc04093.
- BacteroidIIp_cpd00002 + BacteroidIIp_cpd00101 ⇌ BacteroidIIp_cpd00067 + BacteroidIIp_cpd00018 + BacteroidIIp_cpd00103 in the cytosol. Ribose-phosphate pyrophosphokinase, encoded by BacteroidIIp_smc02686.
- BacteroidIIp_cpd02375 ⇌ BacteroidIIp_cpd00106 + BacteroidIIp_cpd00018 in the cytosol. Adenylosuccinate lyase, encoded by BacteroidIIp_smc00508.
- BacteroidIIp_cpd00002 + BacteroidIIp_cpd00954 ⇌ BacteroidIIp_cpd00067 + BacteroidIIp_cpd00018 + BacteroidIIp_cpd02920 in the cytosol. 2-amino-4-hydroxy-6-hydroxymethyldihydropteridine diphosphokinase, encoded by BacteroidIIp_smc00465.
- BacteroidIIp_cpd00002 + BacteroidIIp_cpd00010 + BacteroidIIp_cpd00029 ⇌ BacteroidIIp_cpd00022 + BacteroidIIp_cpd00012 + BacteroidIIp_cpd00018 in the cytosol. Acetyl-CoA synthetase, encoded by BacteroidIIp_smc04093.
- BacteroidIIp_cpd00067 + BacteroidIIp_cpd00052 + BacteroidIIp_cpdPG3 ⇌ BacteroidIIp_cpd00012 + BacteroidIIp_cpdPG4 in the cytosol. Phosphatidate cytidylyltransferase (C32:1), encoded by BacteroidIIp_smc02096.
- BacteroidIIp_cpd00067 + BacteroidIIp_cpd00052 + BacteroidIIp_cpdPG9 ⇌ BacteroidIIp_cpd00012 + BacteroidIIp_cpdPG10 in the cytosol. Phosphatidate cytidylyltransferase (C32:0), encoded by BacteroidIIp_smc02096.
- BacteroidIIp_cpd00067 + BacteroidIIp_cpd00052 + BacteroidIIp_cpdPG15 ⇌ BacteroidIIp_cpd00012 + BacteroidIIp_cpdPG16 in the cytosol. Phosphatidate cytidylyltransferase (C34:2), encoded by BacteroidIIp_smc02096.
- BacteroidIIp_cpd00067 + BacteroidIIp_cpd00052 + BacteroidIIp_cpdPG19 ⇌ BacteroidIIp_cpd00012 + BacteroidIIp_cpdPG20 in the cytosol. Phosphatidate cytidylyltransferase (C34:1), encoded by BacteroidIIp_smc02096.
- BacteroidIIp_cpd00067 + BacteroidIIp_cpd00052 + BacteroidIIp_cpdPG23 ⇌ BacteroidIIp_cpd00012 + BacteroidIIp_cpdPG24 in the cytosol. Phosphatidate cytidylyltransferase (C34:1 2), encoded by BacteroidIIp_smc02096.
- BacteroidIIp_cpd00067 + BacteroidIIp_cpd00052 + BacteroidIIp_cpdPG35 ⇌ BacteroidIIp_cpd00012 + BacteroidIIp_cpdPG36 in the cytosol. Phosphatidate cytidylyltransferase (C36:2), encoded by BacteroidIIp_smc02096.
- BacteroidIIp_cpd00067 + BacteroidIIp_cpd00062 + BacteroidIIp_cpd02611 ⇌ BacteroidIIp_cpd00012 + BacteroidIIp_cpd00037 in the cytosol. N-acetylglucosamine-1-phosphate uridyltransferase, encoded by BacteroidIIp_smc00232.
- BacteroidIIp_cpd00067 + BacteroidIIp_cpd00062 + BacteroidIIp_cpd00089 ⇌ BacteroidIIp_cpd00012 + BacteroidIIp_cpd00026 in the cytosol. UTP--glucose-1-phosphate uridylyltransferase, encoded by BacteroidIIp_smc04023 or BacteroidIIp_smb20960.
- BacteroidIIp_cpd00067 + BacteroidIIp_cpd00357 + BacteroidIIp_cpd00089 ⇌ BacteroidIIp_cpd00012 + BacteroidIIp_cpd00626 in the cytosol. Glucose-1-phosphate thymidylyltransferase, encoded by BacteroidIIp_smb21324.
- BacteroidIIp_cpd00067 + BacteroidIIp_cpd00002 + BacteroidIIp_cpd00089 ⇌ BacteroidIIp_cpd00012 + BacteroidIIp_cpd00387 in the cytosol. Glucose-1-phosphate adenylyltransferase, encoded by BacteroidIIp_smc03923.
- BacteroidIIp_cpd00012 + BacteroidIIp_cpd00091 ⇌ BacteroidIIp_cpd00103 + BacteroidIIp_cpd00092 in the cytosol. UMP pyrophosphate phosphoribosyltransferase, encoded by BacteroidIIp_smc04121.
- BacteroidIIp_cpd00009 + BacteroidIIp_cpd00412 ⇌ BacteroidIIp_cpd00092 + BacteroidIIp_cpd00509 in the cytosol. deoxyuridine orthophosphate 2 deoxy D ribosyltransferase, encoded by BacteroidIIp_smc04123.
- BacteroidIIp_cpd00009 + BacteroidIIp_cpd00184 ⇌ BacteroidIIp_cpd00151 + BacteroidIIp_cpd00509 in the cytosol. Thymidine deoxyribosyltransferase, encoded by BacteroidIIp_smc04122.
- BacteroidIIp_cpd00006 + BacteroidIIp_cpd00673 ⇌ BacteroidIIp_cpd00005 + BacteroidIIp_cpd00067 + BacteroidIIp_cpd00151 in the cytosol. 5 6-Dihydrothymine dehydrogenase, encoded by BacteroidIIp_smc01814 and BacteroidIIp_smc01815.
- BacteroidIIp_cpd00005 + BacteroidIIp_cpd00067 + BacteroidIIp_cpd00007 + BacteroidIIp_cpd03444 → BacteroidIIp_cpd00006 + BacteroidIIp_cpd00001 + BacteroidIIp_cpd03445 in the cytosol. 2-octaprenylphenol hydroxylase, encoded by BacteroidIIp_BacteroidIIp_Unknown_17 and BacteroidIIp_smc01156.
- BacteroidIIp_cpd00001 + BacteroidIIp_cpd00738 → BacteroidIIp_cpd00009 + BacteroidIIp_cpd00054 in the cytosol. L O Phosphoserine phosphohydrolase, encoded by BacteroidIIp_smc01494.